Mycolic acid biosynthesis - Elizabethkingia anophelis FMS-007
KEGG pathway emn00074
Organism: Elizabethkingia anophelis FMS-007 (Prokaryotes > Bacteria > Bacteroidota > Elizabethkingia)
Projected from a reference pathway through KEGG orthologs, so not all of it need apply to this organism.
Class: Metabolism > Lipid metabolism

Mycolic acids are alpha-alkyl, beta-hydroxy long-chain fatty acids, which are essential components of the cell walls of mycobacteria and related bacteria such as Nocardia and Rhodococcus. The structures of mycolic acids are composed of a meromycolic chain and an alpha-branch. Functional groups and carbon chain lengths vary depending on the genus, species and strain levels of bacteria. Corynebacteria also synthesize mycolic acids, called corynomycolic acids, which are shorter and less modified than mycobacterial mycolic acids. In mycobacteria, the biosynthetic pathway starts with de novo synthesis and elongation of fatty acids by FAS I and FAS II, respectively. FAS II products undergo further elongation, desaturation and modification to produce meromycolic acids, while carboxylation of very-long-chain acyl-CoA further elongated by FAS I yields carboxyacyl-CoA (alpha-branch). Mycolic beta-ketoester formed by condensation of the activated meromycolic chain and the carboxylated acyl chain, upon reduction, leads to the mature mycolate, TMM (trehalose monomycolate). Mycolyltransferase (Ag85) then catalyzes the transfer of a mycolate from TMM to the cell wall arabinogalactan and to other TMMs to form mAGP and TDM (trehalose dimycolate), respectively.

Reactions
- Malonyl-CoA + Acyl-carrier protein => Malonyl-[acyl-carrier protein]. Malonyl-CoA + Acyl-carrier protein <=> CoA + Malonyl-[acyl-carrier protein] (R01626, EC 2.3.1.39). Catalysed by [acyl-carrier-protein] S-malonyltransferase: M876_15705.

Other genes on the map
- M876_00645: acyl carrier protein [K02078]
- M876_13630: hypothetical protein [K02078]
- M876_10150: stearoyl-CoA 9-desaturase [K03921; EC 1.14.19.2, 1.14.19.11, 1.14.19.26]
